AGORA2 Staphylococcus epidermidis VCU081: Miscellaneous
Organism: Staphylococcus epidermidis VCU081
15 reactions and 29 genes.

1. ADP:alpha-D-aldose-1-phosphate adenylyltransferase
   ADP + beta-L-Aldose 1-phosphate <-> ADP-aldose + phosphate  (cytosol)
   Genes: WP_002438012.1

2. Amide hydrolase
   Amide + H2O <-> R total + Ammonium  (cytosol)
   Genes: (SEVCU081_RS04870 or SEVCU081_RS00980 or WP_002468249.1 or SEVCU081_RS02870) or (SEVCU081_RS08160 or WP_001830433.1 or SEVCU081_RS01600) or EQW00_RS07275 [WP_001832789.1]

3. D-Glyceraldehyde 3-phosphate phosphatase
   L-arginine + Glyceraldehyde 3-phosphate <-> H+ + L-N2-(2-Carboxyethyl)arginine + phosphate  (cytosol)
   Genes: SEVCU081_RS10200 or SEVCU081_RS10305 or WP_002457128.1 or murA [WP_001829978.1]

4. Carboxylic Acid Dissociation, EC 4.2.1.1
   CO2 + H2O <-> H+ + Bicarbonate  (cytosol)

5. S-Adenosyl-L-Methionine:2- (3-Carboxy-3-Aminopropyl)-L-Histidine Methyltransferase, EC 2.1.1.98
   Peptide-2-[3-Carboxy-3-(Methylammonio)Propyl]-L-Histidine + S-Adenosyl-L-homocysteine + H+ <-> Peptide-2-(3-Carboxy-3-Aminopropyl)-L-Histidine + S-Adenosyl-L-methionine  (cytosol)
   Genes: gcvT [WP_001831107.1]

6. alcohol:NAD+ oxidoreductase
   2-Hydroxymethylnaphthalene + NAD+ <-> 2-Naphthaldehyde + H+ + NADH  (cytosol)
   Genes: WP_002468895.1 or WP_001829310.1 or SEVCU081_RS00405 or SEVCU081_RS02610 or WP_001832329.1

7. alcohol:NAD+ oxidoreductase
   1-Hydroxymethylnaphthalene + NAD+ <-> 1-Naphthaldehyde + H+ + NADH  (cytosol)
   Genes: WP_001832329.1 or SEVCU081_RS02610 or SEVCU081_RS00405 or WP_002468895.1 or WP_001829310.1

8. primary_alcohol:NAD+ oxidoreductase
   Primary alcohol + NAD+ <-> Aldehyde + H+ + NADH  (cytosol)
   Genes: WP_001832329.1 or SEVCU081_RS02610 or SEVCU081_RS00405 or WP_001829310.1 or WP_002468895.1

9. 2-Oxo-acid carboxy-lyase
   2-Oxocarboxylate + H+ <-> Aldehyde + CO2  (cytosol)
   Genes: EQW00_RS01655 [WP_002456741.1] or SEVCU081_RS04825

10. [Acetyl-CoA carboxylase] phosphate phosphohydrolase
   [Acetyl-CoA carboxylase] phosphate + H2O <-> [Acetyl-CoA carboxylase] + H+ + phosphate  (cytosol)
   Genes: EQW00_RS04890 [WP_001830437.1] or WP_001829939.1

11. Peroxidase (Multiple Substrates), EC 1.11.1.21, 1.11.1.6, 1.11.1.7
   Hydrogen peroxide + methanol -> formaldehyde + 2 H2O  (cytosol)
   Genes: WP_002439632.1 or SEVCU081_RS08905

12. D-Amino acid:pyruvate aminotransferase
   D-Amino acid + H+ + Pyruvate <-> 2-Oxocarboxylate + D-alanine  (cytosol)
   Genes: WP_002493171.1

13. Secondary_alcohol:NAD+ oxidoreductase
   Secondary alcohol + NAD+ <-> H+ + Ketone + NADH  (cytosol)
   Genes: SEVCU081_RS00405 or WP_001829310.1 or WP_002468895.1 or WP_001832329.1 or SEVCU081_RS02610

14. CTP:D-Tagatose 6-Phosphate 1-Phosphotransferase
   D-tagatofuranose 6-phosphate(2-) + CTP <-> D-tagatofuranose 1,6-bisphosphate(4-) + CDP + H+  (cytosol)
   Genes: SEVCU081_RS05925 or WP_002469116.1 or SEVCU081_RS05920

15. ITP:D-Tagatose 6-Phosphate 1-Phosphotransferase
   D-tagatofuranose 6-phosphate(2-) + ITP(3-) <-> D-tagatofuranose 1,6-bisphosphate(4-) + H+ + IDP(3-)  (cytosol)
   Genes: WP_002469116.1 or SEVCU081_RS05920 or SEVCU081_RS05925

Genes: WP_002438012.1, SEVCU081_RS04870, SEVCU081_RS00980, WP_002468249.1, SEVCU081_RS02870, SEVCU081_RS08160, WP_001830433.1, SEVCU081_RS01600, EQW00_RS07275, SEVCU081_RS10200, SEVCU081_RS10305, WP_002457128.1, murA, gcvT, EQW00_RS01655, SEVCU081_RS04825, WP_002468895.1, WP_001829310.1, SEVCU081_RS00405, SEVCU081_RS02610, WP_001832329.1, EQW00_RS04890, WP_001829939.1, WP_002439632.1, SEVCU081_RS08905, WP_002493171.1, SEVCU081_RS05925, WP_002469116.1, SEVCU081_RS05920